GCA_000165735.1 (dienerlab/2026_strain_course): UTP and CTP de novo biosynthesis
Organism: an organism or community that the file does not name
5 reactions and 3 genes.

- H+ + ATP + UMP <=> ADP + UDP in the cytosol. ATP:UMP phosphotransferase (EC 2.7.4.22, 2.7.4.14), encoded by GL538208_1_534 or GL538208_1_810.
- H+ + ATP + CMP => ADP + CDP in the cytosol. ATP:CMP phosphotransferase (EC 2.7.4.22, 2.7.4.14), encoded by GL538208_1_534 or GL538208_1_810.
- ATP + NH3 + UTP => Phosphate + 2 H+ + ADP + CTP in the cytosol. UTP:ammonia ligase(ADP-forming) (EC 6.3.4.2), encoded by GL538208_1_103.
- H2O + ATP + L-Glutamine + UTP => Phosphate + 2 H+ + ADP + L-Glutamate + CTP in the cytosol. UTP:L-glutamine amido-ligase (ADP-forming) (EC 6.3.4.2), encoded by GL538208_1_103.
- H+ + ATP + dCMP <=> ADP + dCDP in the cytosol. ATP:dCMP phosphotransferase (EC 2.7.4.22, 2.7.4.14), encoded by GL538208_1_534 or GL538208_1_810.